One subsystem of AGORA2 Escherichia coli KTE194, a genome-scale metabolic model of Escherichia coli KTE194, version 2.01: 5 reactions and 8 genes.

1. 6-phospho-3-hexuloisomerase, EC 5.3.1.27
   D-arabino-6-Phospho-hex-3-ulose <-> D-Fructose 6-phosphate  (cytosol)
   Genes: (WP_000116008.1 or WP_000339041.1 or A13Y_RS11640) or (A13Y_RS03370 or WP_001149592.1)
   MetaNetX MNXR85335

2. alpha,beta-Dihydroxyethyl-TPP:formaldehyde glycolaldehydetransferase
   alpha,beta-Dihydroxyethyl-ThDP + formaldehyde <-> glycerone + H+ + Thiamine diphosphate  (cytosol)
   Genes: WP_000006816.1

3. D-Xylulose-5-phosphate:formaldehyde glycolaldehydetransferase
   formaldehyde + D-xylulose 5-phosphate(2-) <-> glycerone + Glyceraldehyde 3-phosphate  (cytosol)
   Genes: WP_000006816.1

4. formaldehyde dehydrogenase, EC 1.1.1, 1.1.1.284
   hydroxymethylglutathione + NAD+ <-> S-formylglutathionate(1-) + H+ + NADH  (cytosol)
   Genes: WP_000842109.1 or A13Y_RS20085
   MetaNetX MNXR2062

5. S-(hydroxymethyl)glutathione:NADP+ oxidoreductase, EC 1.1.1.284
   S-(hydroxymethyl)glutathione(1-) + NADP+ <-> S-formylglutathionate(1-) + H+ + NADPH  (cytosol)
   Genes: WP_000842109.1 or A13Y_RS20085
   MetaNetX MNXR8605

Subsystem: Methane metabolism